Transport, periplasmatic in Salmonella enterica subsp enterica serovar Montevideo str ATCC BAA710 (part 1 of 6)
Subsystem of AGORA2 Salmonella enterica subsp enterica serovar Montevideo str ATCC BAA710, a genome-scale metabolic model of Salmonella enterica subsp enterica serovar Montevideo str ATCC BAA710, version 2.01. It holds 1065 reactions.

reaction | equation | compartment | EC | gene rule | PMID
12PPD_Stex: (S)-propane-1,2-diol diffusion extracellular to periplasm | (S)-propane-1,2-diol [extracellular space] <=> (S)-propane-1,2-diol [periplasm] | several | - | - | -
12PPDtpp: S-Propane-1,2-diol facilitated transport, periplasmatic | (S)-propane-1,2-diol [periplasm] <=> (S)-propane-1,2-diol [cytosol] | several | - | - | -
15DAPtex: 1,5-Diaminopentane diffusion extracellular to periplasm | 1,5-Diaminopentane [extracellular space] <=> 1,5-Diaminopentane [periplasm] | several | - | - | -
CADVtpp: Lysine/Cadaverine antiporter, periplasmatic | 1,5-Diaminopentane [cytosol] + H+ [periplasm] + L-lysine [periplasm] <=> 1,5-Diaminopentane [periplasm] + H+ [cytosol] + L-lysine [cytosol] | several | - | - | -
LYSt2rpp: L-lysine reversible transport via proton symport, periplasmatic | H+ [periplasm] + L-lysine [periplasm] <=> H+ [cytosol] + L-lysine [cytosol] | several | - | - | -
LYSt3pp: L-lysine transport out via proton antiport (cytoplasm to extracellular), periplasmatic | H+ [periplasm] + L-lysine [cytosol] => H+ [cytosol] + L-lysine [periplasm] | several | - | - | -
LYS_Ltex: L-lysine diffusion extracellular to periplasm | L-lysine [extracellular space] <=> L-lysine [periplasm] | several | - | - | -
15DAPtpp: 1,5-Diaminopentane (cadaverine) export, periplasmatic | 1,5-Diaminopentane [cytosol] => 1,5-Diaminopentane [periplasm] | several | - | - | -
1HIBUPGLU_Stex: 1-hydroxy S-ibuprofen-glucuronide diffusion extracellular to periplasm | 1-hydroxy S-ibuprofen-glucuronide [extracellular space] <=> 1-hydroxy S-ibuprofen-glucuronide [periplasm] | several | - | - | -
1HIBUPGLU_St2pp: Glucuronate transport in via proton symport (in),1-hydroxy S-ibuprofen-glucuronide, periplasmatic | 1-hydroxy S-ibuprofen-glucuronide [periplasm] + H+ [periplasm] => 1-hydroxy S-ibuprofen-glucuronide [cytosol] + H+ [cytosol] | several | - | - | -
1HIBUP_Stepp: beta-glucuronidase reaction product export,1-hydroxy S-ibuprofen, periplasmatic | 1-hydroxy S-ibuprofen [cytosol] => 1-hydroxy S-ibuprofen [periplasm] | several | - | - | -
1HIBUP_Stex: 1-hydroxy S-ibuprofen diffusion extracellular to periplasm | 1-hydroxy S-ibuprofen [extracellular space] <=> 1-hydroxy S-ibuprofen [periplasm] | several | - | - | -
1HMDGLUCtex: 1-OH-midazolam-glucuronide diffusion extracellular to periplasm | 1-OH-midazolam-glucuronide [extracellular space] <=> 1-OH-midazolam-glucuronide [periplasm] | several | - | - | -
1HMDGLUCt2pp: Glucuronate transport in via proton symport 1-OH-midazolam-glucuronide, periplasmatic | 1-OH-midazolam-glucuronide [periplasm] + H+ [periplasm] => 1-OH-midazolam-glucuronide [cytosol] + H+ [cytosol] | several | - | - | -
1OHMDZtepp: beta-glucuronidase reaction product export 1-OH-midazolam, periplasmatic | 1-OH-midazolam [cytosol] => 1-OH-midazolam [periplasm] | several | - | - | -
1OHMDZtex: 1-OH-midazolam diffusion extracellular to periplasm | 1-OH-midazolam [extracellular space] <=> 1-OH-midazolam [periplasm] | several | - | - | -
2DDGLCNtex: 2-Dehydro-3-deoxy-D-gluconate diffusion extracellular to periplasm | 2-Dehydro-3-deoxy-D-gluconate [extracellular space] <=> 2-Dehydro-3-deoxy-D-gluconate [periplasm] | several | - | - | -
DDGLCNt2rpp: 2-dehydro-3-deoxy-D-gluconate transport via proton symport, reversible, periplasmatic | 2-Dehydro-3-deoxy-D-gluconate [periplasm] + H+ [periplasm] <=> 2-Dehydro-3-deoxy-D-gluconate [cytosol] + H+ [cytosol] | several | - | - | -
2DMMQ8tex: 2-Demethylmenaquinone 8 diffusion extracellular to periplasm | 2-Demethylmenaquinone 8 [extracellular space] <=> 2-Demethylmenaquinone 8 [periplasm] | several | - | - | -
2DMMQ8abcpp: 2-Demethylmenaquinone 8 uptake via ABC transporter, periplasmatic | 2-Demethylmenaquinone 8 [periplasm] + ATP [cytosol] + H2O [cytosol] => 2-Demethylmenaquinone 8 [cytosol] + ADP [cytosol] + H+ [cytosol] + phosphate [cytosol] | several | - | - | -
2HATVACIDGLUCtex: 2-hydroxy-atorvastatin-acyl-glucuronide diffusion extracellular to periplasm | 2-hydroxy-atorvastatin-acyl-glucuronide [extracellular space] <=> 2-hydroxy-atorvastatin-acyl-glucuronide [periplasm] | several | - | - | -
2HATVACIDGLUCt2pp: Glucuronate transport in via proton symport 2-hydroxy-atorvastatin-acyl-glucuronide, periplasmatic | 2-hydroxy-atorvastatin-acyl-glucuronide [periplasm] + H+ [periplasm] => 2-hydroxy-atorvastatin-acyl-glucuronide [cytosol] + H+ [cytosol] | several | - | - | -
2HATVACIDtepp: beta-glucuronidase reaction product export 2-hydroxy-atorvastatin-acid / ortho-hydroxy-atorvastatin acid, periplasmatic | 2-hydroxy-atorvastatin-acid / ortho-hydroxy-atorvastatin acid [cytosol] => 2-hydroxy-atorvastatin-acid / ortho-hydroxy-atorvastatin acid [periplasm] | several | - | - | -
2HATVACIDtex: 2-hydroxy-atorvastatin-acid / ortho-hydroxy-atorvastatin acid diffusion extracellular to periplasm | 2-hydroxy-atorvastatin-acid / ortho-hydroxy-atorvastatin acid [extracellular space] <=> 2-hydroxy-atorvastatin-acid / ortho-hydroxy-atorvastatin acid [periplasm] | several | - | - | -
2HATVLACGLUCtex: 2-hydroxy-atorvastatin-lactone-glucuronide diffusion extracellular to periplasm | 2-hydroxy-atorvastatin-lactone-glucuronide [extracellular space] <=> 2-hydroxy-atorvastatin-lactone-glucuronide [periplasm] | several | - | - | -
2HATVLACGLUCt2pp: Glucuronate transport in via proton symport 2-hydroxy-atorvastatin-lactone-glucuronide, periplasmatic | 2-hydroxy-atorvastatin-lactone-glucuronide [periplasm] + H+ [periplasm] => 2-hydroxy-atorvastatin-lactone-glucuronide [cytosol] + H+ [cytosol] | several | - | - | -
2HATVLACtepp: beta-glucuronidase reaction product export 2-hydroxy-atorvastatin-lactone / ortho-hydroxy-atorvastatin lactone, periplasmatic | 2-hydroxy-atorvastatin-lactone / ortho-hydroxy-atorvastatin lactone [cytosol] => 2-hydroxy-atorvastatin-lactone / ortho-hydroxy-atorvastatin lactone [periplasm] | several | - | - | -
2HATVLACtex: 2-hydroxy-atorvastatin-lactone / ortho-hydroxy-atorvastatin lactone diffusion extracellular to periplasm | 2-hydroxy-atorvastatin-lactone / ortho-hydroxy-atorvastatin lactone [extracellular space] <=> 2-hydroxy-atorvastatin-lactone / ortho-hydroxy-atorvastatin lactone [periplasm] | several | - | - | -
2HIBUPGLU_Stex: 2-hydroxy S-ibuprofen-glucuronide diffusion extracellular to periplasm | 2-hydroxy S-ibuprofen-glucuronide [extracellular space] <=> 2-hydroxy S-ibuprofen-glucuronide [periplasm] | several | - | - | -
2HIBUPGLU_St2pp: Glucuronate transport in via proton symport (in),2-hydroxy S-ibuprofen-glucuronide, periplasmatic | 2-hydroxy S-ibuprofen-glucuronide [periplasm] + H+ [periplasm] => 2-hydroxy S-ibuprofen-glucuronide [cytosol] + H+ [cytosol] | several | - | - | -
2HIBUP_Stepp: beta-glucuronidase reaction product export,2-hydroxy-S-ibuprofen, periplasmatic | 2-hydroxy-S-ibuprofen [cytosol] => 2-hydroxy-S-ibuprofen [periplasm] | several | - | - | -
2HIBUP_Stex: 2-hydroxy-S-ibuprofen diffusion extracellular to periplasm | 2-hydroxy-S-ibuprofen [extracellular space] <=> 2-hydroxy-S-ibuprofen [periplasm] | several | - | - | -
2OH_CBZ_GLCtex: 2-Hydroxy Carbamazepine Glucuronide diffusion extracellular to periplasm | 2-Hydroxy Carbamazepine Glucuronide [extracellular space] <=> 2-Hydroxy Carbamazepine Glucuronide [periplasm] | several | - | - | -
2OH_CBZ_GLCt2pp: Glucuronate transport in via proton symport 2-Hydroxy Carbamazepine Glucuronide, periplasmatic | 2-Hydroxy Carbamazepine Glucuronide [periplasm] + H+ [periplasm] => 2-Hydroxy Carbamazepine Glucuronide [cytosol] + H+ [cytosol] | several | - | - | -
2OH_CBZtepp: beta-glucuronidase reaction product export 2-Hydroxycarbamazepine, periplasmatic | 2-Hydroxycarbamazepine [cytosol] => 2-Hydroxycarbamazepine [periplasm] | several | - | - | -
2OH_CBZtex: 2-Hydroxycarbamazepine diffusion extracellular to periplasm | 2-Hydroxycarbamazepine [extracellular space] <=> 2-Hydroxycarbamazepine [periplasm] | several | - | - | -
2OH_MTZ_GLCtex: 2-Hydroxymetronidazole Glucuronide diffusion extracellular to periplasm | 2-Hydroxymetronidazole Glucuronide [extracellular space] <=> 2-Hydroxymetronidazole Glucuronide [periplasm] | several | - | - | -
2OH_MTZ_GLCt2pp: Glucuronate transport in via proton symport 2-Hydroxymetronidazole Glucuronide, periplasmatic | 2-Hydroxymetronidazole Glucuronide [periplasm] + H+ [periplasm] => 2-Hydroxymetronidazole Glucuronide [cytosol] + H+ [cytosol] | several | - | - | -
2OH_MTZtepp: beta-glucuronidase reaction product export 2-Hydroxymetronidazole, periplasmatic | 2-Hydroxymetronidazole [cytosol] => 2-Hydroxymetronidazole [periplasm] | several | - | - | -
2OH_MTZtex: 2-Hydroxymetronidazole diffusion extracellular to periplasm | 2-Hydroxymetronidazole [extracellular space] <=> 2-Hydroxymetronidazole [periplasm] | several | - | - | -
34DHPHAtex: (3,4-dihydroxyphenyl)acetate diffusion extracellular to periplasm | (3,4-dihydroxyphenyl)acetate [extracellular space] <=> (3,4-dihydroxyphenyl)acetate [periplasm] | several | - | - | -
34DHPHAt2rpp: (3,4-dihydroxyphenyl)acetate transport in via proton symport reversible, periplasmatic | (3,4-dihydroxyphenyl)acetate [periplasm] + H+ [periplasm] <=> (3,4-dihydroxyphenyl)acetate [cytosol] + H+ [cytosol] | several | - | - | -
34DHPHEtex: L-dopa diffusion extracellular to periplasm | L-dopa [extracellular space] <=> L-dopa [periplasm] | several | - | - | -
DOPA34DHPHEtpp: L-Dopa/Dopamine antiport, periplasmatic | L-dopa [periplasm] + Dopamine [cytosol] <=> L-dopa [cytosol] + Dopamine [periplasm] | several | - | - | -
DOPAtex: Dopamine diffusion extracellular to periplasm | Dopamine [extracellular space] <=> Dopamine [periplasm] | several | - | - | -
3HIBUPGLU_Stex: 3-hydroxy S-ibuprofen-glucuronide diffusion extracellular to periplasm | 3-hydroxy S-ibuprofen-glucuronide [extracellular space] <=> 3-hydroxy S-ibuprofen-glucuronide [periplasm] | several | - | - | -
3HIBUPGLU_St2pp: Glucuronate transport in via proton symport (in),3-hydroxy S-ibuprofen-glucuronide, periplasmatic | 3-hydroxy S-ibuprofen-glucuronide [periplasm] + H+ [periplasm] => 3-hydroxy S-ibuprofen-glucuronide [cytosol] + H+ [cytosol] | several | - | - | -
3HIBUP_Stepp: beta-glucuronidase reaction product export,3-hydroxy S-ibuprofen, periplasmatic | 3-hydroxy S-ibuprofen [cytosol] => 3-hydroxy S-ibuprofen [periplasm] | several | - | - | -
3HIBUP_Stex: 3-hydroxy S-ibuprofen diffusion extracellular to periplasm | 3-hydroxy S-ibuprofen [extracellular space] <=> 3-hydroxy S-ibuprofen [periplasm] | several | - | - | -
3HPHACtex: 3-Hydroxyphenylacetate diffusion extracellular to periplasm | 3-Hydroxyphenylacetate [extracellular space] <=> 3-Hydroxyphenylacetate [periplasm] | several | - | - | -
33HPHACt2rpp: 3-Hydroxyphenylacetate transport in via proton symport reversible, periplasmatic | 3-Hydroxyphenylacetate [periplasm] + H+ [periplasm] <=> 3-Hydroxyphenylacetate [cytosol] + H+ [cytosol] | several | - | - | -
3MEACMPtepp: beta-glucuronidase reaction product export 3-methoxy-acetaminophen, periplasmatic | 3-methoxy-acetaminophen [cytosol] => 3-methoxy-acetaminophen [periplasm] | several | - | - | -
3MEACMPtex: 3-methoxy-acetaminophen diffusion extracellular to periplasm | 3-methoxy-acetaminophen [extracellular space] <=> 3-methoxy-acetaminophen [periplasm] | several | - | - | -
3OH_CBZ_GLCtex: 3-Hydroxy Carbamazepine Glucuronide diffusion extracellular to periplasm | 3-Hydroxy Carbamazepine Glucuronide [extracellular space] <=> 3-Hydroxy Carbamazepine Glucuronide [periplasm] | several | - | - | -
3OH_CBZ_GLCt2pp: Glucuronate transport in via proton symport 3-Hydroxy Carbamazepine Glucuronide, periplasmatic | 3-Hydroxy Carbamazepine Glucuronide [periplasm] + H+ [periplasm] => 3-Hydroxy Carbamazepine Glucuronide [cytosol] + H+ [cytosol] | several | - | - | -
3OH_CBZtepp: beta-glucuronidase reaction product export 3-Hydroxycarbamazepine, periplasmatic | 3-Hydroxycarbamazepine [cytosol] => 3-Hydroxycarbamazepine [periplasm] | several | - | - | -
3OH_CBZtex: 3-Hydroxycarbamazepine diffusion extracellular to periplasm | 3-Hydroxycarbamazepine [extracellular space] <=> 3-Hydroxycarbamazepine [periplasm] | several | - | - | -
3OH_DLOR_GLCtex: 3-Hydroxydesloratadine Glucuronide diffusion extracellular to periplasm | 3-Hydroxydesloratadine Glucuronide [extracellular space] <=> 3-Hydroxydesloratadine Glucuronide [periplasm] | several | - | - | -
3OH_DLOR_GLCt2pp: Glucuronate transport in via proton symport 3-Hydroxydesloratadine Glucuronide, periplasmatic | 3-Hydroxydesloratadine Glucuronide [periplasm] + H+ [periplasm] => 3-Hydroxydesloratadine Glucuronide [cytosol] + H+ [cytosol] | several | - | - | -
3OH_DLORtepp: beta-glucuronidase reaction product export 3-Hydroxydesloratadine, periplasmatic | 3-Hydroxydesloratadine [cytosol] => 3-Hydroxydesloratadine [periplasm] | several | - | - | -
3OH_DLORtex: 3-Hydroxydesloratadine diffusion extracellular to periplasm | 3-Hydroxydesloratadine [extracellular space] <=> 3-Hydroxydesloratadine [periplasm] | several | - | - | -
3OH_MDEA_GLCtex: 3-Hydroxy N-Desethylamiodarone Glucuronide (3-Hydroxy_MDEA_Glc) (M15) diffusion extracellular to periplasm | 3-Hydroxy N-Desethylamiodarone Glucuronide (3-Hydroxy_MDEA_Glc) (M15) [extracellular space] <=> 3-Hydroxy N-Desethylamiodarone Glucuronide (3-Hydroxy_MDEA_Glc) (M15) [periplasm] | several | - | - | -
3OH_MDEA_GLCt2pp: Glucuronate transport in via proton symport 3-Hydroxy N-Desethylamiodarone Glucuronide (3-Hydroxy_MDEA_Glc) (M15), periplasmatic | 3-Hydroxy N-Desethylamiodarone Glucuronide (3-Hydroxy_MDEA_Glc) (M15) [periplasm] + H+ [periplasm] => 3-Hydroxy N-Desethylamiodarone Glucuronide (3-Hydroxy_MDEA_Glc) (M15) [cytosol] + H+ [cytosol] | several | - | - | -
3OH_MDEAtepp: beta-glucuronidase reaction product export 3-Hydroxy N-Desethylamiodarone (3-Hydroxy_MDEA) (M8), periplasmatic | 3-Hydroxy N-Desethylamiodarone (3-Hydroxy_MDEA) (M8) [cytosol] => 3-Hydroxy N-Desethylamiodarone (3-Hydroxy_MDEA) (M8) [periplasm] | several | - | - | -
3OH_MDEAtex: 3-Hydroxy N-Desethylamiodarone (3-Hydroxy_MDEA) (M8) diffusion extracellular to periplasm | 3-Hydroxy N-Desethylamiodarone (3-Hydroxy_MDEA) (M8) [extracellular space] <=> 3-Hydroxy N-Desethylamiodarone (3-Hydroxy_MDEA) (M8) [periplasm] | several | - | - | -
3OH_MXN_GLCtex: 3-Hydroxymorphinan O-Glucuronide diffusion extracellular to periplasm | 3-Hydroxymorphinan O-Glucuronide [extracellular space] <=> 3-Hydroxymorphinan O-Glucuronide [periplasm] | several | - | - | -
3OH_MXN_GLCt2pp: Glucuronate transport in via proton symport 3-Hydroxymorphinan O-Glucuronide, periplasmatic | 3-Hydroxymorphinan O-Glucuronide [periplasm] + H+ [periplasm] => 3-Hydroxymorphinan O-Glucuronide [cytosol] + H+ [cytosol] | several | - | - | -
3OH_MXNtepp: beta-glucuronidase reaction product export 3-Hydroxymorphinan, periplasmatic | 3-Hydroxymorphinan [cytosol] => 3-Hydroxymorphinan [periplasm] | several | - | - | -
3OH_MXNtex: 3-Hydroxymorphinan diffusion extracellular to periplasm | 3-Hydroxymorphinan [extracellular space] <=> 3-Hydroxymorphinan [periplasm] | several | - | - | -
4ABUTtex: 4-Aminobutanoate diffusion extracellular to periplasm | 4-Aminobutanoate [extracellular space] <=> 4-Aminobutanoate [periplasm] | several | - | - | -
ABUTt2rpp: Transport of 4-Aminobutyrate  via Proton Symport, Reversible, periplasmatic | 4-Aminobutanoate [periplasm] + H+ [periplasm] <=> 4-Aminobutanoate [cytosol] + H+ [cytosol] | several | - | - | -
4DH_TPNO_1GLCtex: 4-Dehydroxytempol 1-O-Glucuronide diffusion extracellular to periplasm | 4-Dehydroxytempol 1-O-Glucuronide [extracellular space] <=> 4-Dehydroxytempol 1-O-Glucuronide [periplasm] | several | - | - | -
4DH_TPNO_1GLCt2pp: Glucuronate transport in via proton symport 4-Dehydroxytempol 1-O-Glucuronide, periplasmatic | 4-Dehydroxytempol 1-O-Glucuronide [periplasm] + H+ [periplasm] => 4-Dehydroxytempol 1-O-Glucuronide [cytosol] + H+ [cytosol] | several | - | - | -
4DH_TPNOtepp: beta-glucuronidase reaction product export 4-Dehydroxytempol, periplasmatic | 4-Dehydroxytempol [cytosol] => 4-Dehydroxytempol [periplasm] | several | - | - | -
4DH_TPNOtex: 4-Dehydroxytempol diffusion extracellular to periplasm | 4-Dehydroxytempol [extracellular space] <=> 4-Dehydroxytempol [periplasm] | several | - | - | -
4HMDGLUCtex: 4-OH-midazolam-glucuronide diffusion extracellular to periplasm | 4-OH-midazolam-glucuronide [extracellular space] <=> 4-OH-midazolam-glucuronide [periplasm] | several | - | - | -
4HMDGLUCt2pp: Glucuronate transport in via proton symport 4-OH-midazolam-glucuronide, periplasmatic | 4-OH-midazolam-glucuronide [periplasm] + H+ [periplasm] => 4-OH-midazolam-glucuronide [cytosol] + H+ [cytosol] | several | - | - | -
4OHMDZtepp: beta-glucuronidase reaction product export 4-OH-midazolam, periplasmatic | 4-OH-midazolam [cytosol] => 4-OH-midazolam [periplasm] | several | - | - | -
4OHMDZtex: 4-OH-midazolam diffusion extracellular to periplasm | 4-OH-midazolam [extracellular space] <=> 4-OH-midazolam [periplasm] | several | - | - | -
4OH_DCF_GLCtex: 4-Hydroxydiclofenac Glucuronide diffusion extracellular to periplasm | 4-Hydroxydiclofenac Glucuronide [extracellular space] <=> 4-Hydroxydiclofenac Glucuronide [periplasm] | several | - | - | -
4OH_DCF_GLCt2pp: Glucuronate transport in via proton symport 4-Hydroxydiclofenac Glucuronide, periplasmatic | 4-Hydroxydiclofenac Glucuronide [periplasm] + H+ [periplasm] => 4-Hydroxydiclofenac Glucuronide [cytosol] + H+ [cytosol] | several | - | - | -
4OH_DCFtepp: beta-glucuronidase reaction product export 4-Hydroxydiclofenac, periplasmatic | 4-Hydroxydiclofenac [cytosol] => 4-Hydroxydiclofenac [periplasm] | several | - | - | -
4OH_DCFtex: 4-Hydroxydiclofenac diffusion extracellular to periplasm | 4-Hydroxydiclofenac [extracellular space] <=> 4-Hydroxydiclofenac [periplasm] | several | - | - | -
4OH_KP_GLCtex: 4-Hydroxybenzyl Ketoprofen Glucuronide diffusion extracellular to periplasm | 4-Hydroxybenzyl Ketoprofen Glucuronide [extracellular space] <=> 4-Hydroxybenzyl Ketoprofen Glucuronide [periplasm] | several | - | - | -
4OH_KP_GLCt2pp: Glucuronate transport in via proton symport 4-Hydroxybenzyl Ketoprofen Glucuronide, periplasmatic | 4-Hydroxybenzyl Ketoprofen Glucuronide [periplasm] + H+ [periplasm] => 4-Hydroxybenzyl Ketoprofen Glucuronide [cytosol] + H+ [cytosol] | several | - | - | -
4OH_KPtepp: beta-glucuronidase reaction product export 4-Hydroxybenzyl Ketoprofen, periplasmatic | 4-Hydroxybenzyl Ketoprofen [cytosol] => 4-Hydroxybenzyl Ketoprofen [periplasm] | several | - | - | -
4OH_KPtex: 4-Hydroxybenzyl Ketoprofen diffusion extracellular to periplasm | 4-Hydroxybenzyl Ketoprofen [extracellular space] <=> 4-Hydroxybenzyl Ketoprofen [periplasm] | several | - | - | -
4OH_LEVOLE_GLCtex: 4-Hydroxy Levamisole Glucuronide diffusion extracellular to periplasm | 4-Hydroxy Levamisole Glucuronide [extracellular space] <=> 4-Hydroxy Levamisole Glucuronide [periplasm] | several | - | - | -
4OH_LEVOLE_GLCt2pp: Glucuronate transport in via proton symport 4-Hydroxy Levamisole Glucuronide, periplasmatic | 4-Hydroxy Levamisole Glucuronide [periplasm] + H+ [periplasm] => 4-Hydroxy Levamisole Glucuronide [cytosol] + H+ [cytosol] | several | - | - | -
4OH_LEVOLEtepp: beta-glucuronidase reaction product export 4-Hydroxy Levamisole (M1), periplasmatic | 4-Hydroxy Levamisole (M1) [cytosol] => 4-Hydroxy Levamisole (M1) [periplasm] | several | - | - | -
4OH_LEVOLEtex: 4-Hydroxy Levamisole (M1) diffusion extracellular to periplasm | 4-Hydroxy Levamisole (M1) [extracellular space] <=> 4-Hydroxy Levamisole (M1) [periplasm] | several | - | - | -
4OH_METH_GLCtex: 4-Hydroxymethamphetamine Glucuronide diffusion extracellular to periplasm | 4-Hydroxymethamphetamine Glucuronide [extracellular space] <=> 4-Hydroxymethamphetamine Glucuronide [periplasm] | several | - | - | -
4OH_METH_GLCt2pp: Glucuronate transport in via proton symport 4-Hydroxymethamphetamine Glucuronide, periplasmatic | 4-Hydroxymethamphetamine Glucuronide [periplasm] + H+ [periplasm] => 4-Hydroxymethamphetamine Glucuronide [cytosol] + H+ [cytosol] | several | - | - | -
4OH_METHtepp: beta-glucuronidase reaction product export 4-Hydroxymethamphetamine, periplasmatic | 4-Hydroxymethamphetamine [cytosol] => 4-Hydroxymethamphetamine [periplasm] | several | - | - | -
4OH_METHtex: 4-Hydroxymethamphetamine diffusion extracellular to periplasm | 4-Hydroxymethamphetamine [extracellular space] <=> 4-Hydroxymethamphetamine [periplasm] | several | - | - | -
4OH_PROPL_GLCtex: 4-Hydroxypropranolol Glucuronide diffusion extracellular to periplasm | 4-Hydroxypropranolol Glucuronide [extracellular space] <=> 4-Hydroxypropranolol Glucuronide [periplasm] | several | - | - | -
4OH_PROPL_GLCt2pp: Glucuronate transport in via proton symport 4-Hydroxypropranolol Glucuronide, periplasmatic | 4-Hydroxypropranolol Glucuronide [periplasm] + H+ [periplasm] => 4-Hydroxypropranolol Glucuronide [cytosol] + H+ [cytosol] | several | - | - | -
4OH_PROPLtepp: beta-glucuronidase reaction product export 4-Hydroxypropanolol, periplasmatic | 4-Hydroxypropanolol [cytosol] => 4-Hydroxypropanolol [periplasm] | several | - | - | -
4OH_PROPLtex: 4-Hydroxypropanolol diffusion extracellular to periplasm | 4-Hydroxypropanolol [extracellular space] <=> 4-Hydroxypropanolol [periplasm] | several | - | - | -
4OH_TRZ_GLCtex: 4-Hydroxy Triazolam Glucuronide diffusion extracellular to periplasm | 4-Hydroxy Triazolam Glucuronide [extracellular space] <=> 4-Hydroxy Triazolam Glucuronide [periplasm] | several | - | - | -
4OH_TRZ_GLCt2pp: Glucuronate transport in via proton symport 4-Hydroxy Triazolam Glucuronide, periplasmatic | 4-Hydroxy Triazolam Glucuronide [periplasm] + H+ [periplasm] => 4-Hydroxy Triazolam Glucuronide [cytosol] + H+ [cytosol] | several | - | - | -
4OH_TRZtepp: beta-glucuronidase reaction product export 4-Hydroxytriazolam, periplasmatic | 4-Hydroxytriazolam [cytosol] => 4-Hydroxytriazolam [periplasm] | several | - | - | -
4OH_TRZtex: 4-Hydroxytriazolam diffusion extracellular to periplasm | 4-Hydroxytriazolam [extracellular space] <=> 4-Hydroxytriazolam [periplasm] | several | - | - | -
4OH_VCZ_GLCtex: 4-Hydroxyvoriconazole Glucuronide diffusion extracellular to periplasm | 4-Hydroxyvoriconazole Glucuronide [extracellular space] <=> 4-Hydroxyvoriconazole Glucuronide [periplasm] | several | - | - | -
4OH_VCZ_GLCt2pp: Glucuronate transport in via proton symport 4-Hydroxyvoriconazole Glucuronide, periplasmatic | 4-Hydroxyvoriconazole Glucuronide [periplasm] + H+ [periplasm] => 4-Hydroxyvoriconazole Glucuronide [cytosol] + H+ [cytosol] | several | - | - | -
4OH_VCZtepp: beta-glucuronidase reaction product export 4-Hydroxyvoriconazole, periplasmatic | 4-Hydroxyvoriconazole [cytosol] => 4-Hydroxyvoriconazole [periplasm] | several | - | - | -
4OH_VCZtex: 4-Hydroxyvoriconazole diffusion extracellular to periplasm | 4-Hydroxyvoriconazole [extracellular space] <=> 4-Hydroxyvoriconazole [periplasm] | several | - | - | -
5ASAtex: 5-aminosalicylic acid (Mesalamine) diffusion extracellular to periplasm | 5-Aminosalicylic Acid (Mesalamine) [extracellular space] <=> 5-Aminosalicylic Acid (Mesalamine) [periplasm] | several | - | - | -
5ASAppp: 5-aminosalicylic acid permease, periplasmatic | 5-Aminosalicylic Acid (Mesalamine) [periplasm] <=> 5-Aminosalicylic Acid (Mesalamine) [cytosol] | several | - | - | -
5FURAtex: 5-Fluorouracil diffusion extracellular to periplasm | 5-Fluorouracil [extracellular space] <=> 5-Fluorouracil [periplasm] | several | - | - | -
5FURAtpp: 5-Fluorouracil transport via Faciliated Diffusion, periplasmatic | 5-Fluorouracil [periplasm] <=> 5-Fluorouracil [cytosol] | several | - | - | -
5OHFVSGLUtex: 5-hydroxy-fluvastatin-glucuronide diffusion extracellular to periplasm | 5-hydroxy-fluvastatin-glucuronide [extracellular space] <=> 5-hydroxy-fluvastatin-glucuronide [periplasm] | several | - | - | -
5OHFVSGLUt2pp: Glucuronate transport in via proton symport 5-hydroxy-fluvastatin-glucuronide, periplasmatic | 5-hydroxy-fluvastatin-glucuronide [periplasm] + H+ [periplasm] => 5-hydroxy-fluvastatin-glucuronide [cytosol] + H+ [cytosol] | several | - | - | -
5OHFVStepp: beta-glucuronidase reaction product export 5-hydroxy-fluvastatin, periplasmatic | 5-hydroxy-fluvastatin [cytosol] => 5-hydroxy-fluvastatin [periplasm] | several | - | - | -
5OHFVStex: 5-hydroxy-fluvastatin diffusion extracellular to periplasm | 5-hydroxy-fluvastatin [extracellular space] <=> 5-hydroxy-fluvastatin [periplasm] | several | - | - | -
5OH_SULFP_GLCtex: 5-Hydroxy-Sulfapyridine-O-Glucuronide diffusion extracellular to periplasm | 5-Hydroxy-Sulfapyridine-O-Glucuronide [extracellular space] <=> 5-Hydroxy-Sulfapyridine-O-Glucuronide [periplasm] | several | - | - | -
5OH_SULFP_GLCt2pp: Glucuronate transport in via proton symport 5-Hydroxy-Sulfapyridine-O-Glucuronide, periplasmatic | 5-Hydroxy-Sulfapyridine-O-Glucuronide [periplasm] + H+ [periplasm] => 5-Hydroxy-Sulfapyridine-O-Glucuronide [cytosol] + H+ [cytosol] | several | - | - | -
5OH_SULFPtepp: beta-glucuronidase reaction product export 5-Hydroxy-Sulfapyridine, periplasmatic | 5-Hydroxy-Sulfapyridine [cytosol] => 5-Hydroxy-Sulfapyridine [periplasm] | several | - | - | -
5OH_SULFPtex: 5-Hydroxy-Sulfapyridine diffusion extracellular to periplasm | 5-Hydroxy-Sulfapyridine [extracellular space] <=> 5-Hydroxy-Sulfapyridine [periplasm] | several | - | - | -
6BHGLZGLCtex: 6-beta-OH-gliclazide-glucuronide diffusion extracellular to periplasm | 6-beta-OH-gliclazide-glucuronide [extracellular space] <=> 6-beta-OH-gliclazide-glucuronide [periplasm] | several | - | - | -
6BHGLZGLCt2pp: Glucuronate transport in via proton symport 6-beta-OH-gliclazide-glucuronide, periplasmatic | 6-beta-OH-gliclazide-glucuronide [periplasm] + H+ [periplasm] => 6-beta-OH-gliclazide-glucuronide [cytosol] + H+ [cytosol] | several | - | - | -
6BHGLZtepp: beta-glucuronidase reaction product export 6-beta-OH-gliclazide, periplasmatic | 6-beta-OH-gliclazide [cytosol] => 6-beta-OH-gliclazide [periplasm] | several | - | - | -
6BHGLZtex: 6-beta-OH-gliclazide diffusion extracellular to periplasm | 6-beta-OH-gliclazide [extracellular space] <=> 6-beta-OH-gliclazide [periplasm] | several | - | - | -
6OHFVSGLUtex: 6-hydroxy-fluvastatin-glucuronide diffusion extracellular to periplasm | 6-hydroxy-fluvastatin-glucuronide [extracellular space] <=> 6-hydroxy-fluvastatin-glucuronide [periplasm] | several | - | - | -
6OHFVSGLUt2pp: Glucuronate transport in via proton symport 6-hydroxy-fluvastatin-glucuronide, periplasmatic | 6-hydroxy-fluvastatin-glucuronide [periplasm] + H+ [periplasm] => 6-hydroxy-fluvastatin-glucuronide [cytosol] + H+ [cytosol] | several | - | - | -
6OHFVStepp: beta-glucuronidase reaction product export 6-hydroxy-fluvastatin, periplasmatic | 6-hydroxy-fluvastatin [cytosol] => 6-hydroxy-fluvastatin [periplasm] | several | - | - | -
6OHFVStex: 6-hydroxy-fluvastatin diffusion extracellular to periplasm | 6-hydroxy-fluvastatin [extracellular space] <=> 6-hydroxy-fluvastatin [periplasm] | several | - | - | -
7BHGLZGLCtex: 7-beta-OH-gliclazide-glucuronide diffusion extracellular to periplasm | 7-beta-OH-gliclazide-glucuronide [extracellular space] <=> 7-beta-OH-gliclazide-glucuronide [periplasm] | several | - | - | -
7BHGLZGLCt2pp: Glucuronate transport in via proton symport (in),7-beta-OH-gliclazide-glucuronide, periplasmatic | 7-beta-OH-gliclazide-glucuronide [periplasm] + H+ [periplasm] => 7-beta-OH-gliclazide-glucuronide [cytosol] + H+ [cytosol] | several | - | - | -
7BHGLZtepp: beta-glucuronidase reaction product export,7-beta-OH-gliclazide, periplasmatic | 7-beta-OH-gliclazide [cytosol] => 7-beta-OH-gliclazide [periplasm] | several | - | - | -
7BHGLZtex: 7-beta-OH-gliclazide diffusion extracellular to periplasm | 7-beta-OH-gliclazide [extracellular space] <=> 7-beta-OH-gliclazide [periplasm] | several | - | - | -
7OH_EFV_GLCtex: 7-hydroxy-Efavirenz Glucuronide diffusion extracellular to periplasm | 7-hydroxy-Efavirenz Glucuronide [extracellular space] <=> 7-hydroxy-Efavirenz Glucuronide [periplasm] | several | - | - | -
7OH_EFV_GLCt2pp: Glucuronate transport in via proton symport 7-hydroxy-Efavirenz Glucuronide, periplasmatic | 7-hydroxy-Efavirenz Glucuronide [periplasm] + H+ [periplasm] => 7-hydroxy-Efavirenz Glucuronide [cytosol] + H+ [cytosol] | several | - | - | -
7OH_EFVtepp: beta-glucuronidase reaction product export 7-hydroxy-Efavirenz, periplasmatic | 7-hydroxy-Efavirenz [cytosol] => 7-hydroxy-Efavirenz [periplasm] | several | - | - | -
7OH_EFVtex: 7-hydroxy-Efavirenz diffusion extracellular to periplasm | 7-hydroxy-Efavirenz [extracellular space] <=> 7-hydroxy-Efavirenz [periplasm] | several | - | - | -
814DIOH_EFV_GLCtex: 8,14-Dihydroxyefavirenz Glucuronide diffusion extracellular to periplasm | 8,14-Dihydroxyefavirenz Glucuronide [extracellular space] <=> 8,14-Dihydroxyefavirenz Glucuronide [periplasm] | several | - | - | -
814DIOH_EFV_GLCt2pp: Glucuronate transport in via proton symport 8 14-Dihydroxyefavirenz Glucuronide, periplasmatic | 8,14-Dihydroxyefavirenz Glucuronide [periplasm] + H+ [periplasm] => 8,14-Dihydroxyefavirenz Glucuronide [cytosol] + H+ [cytosol] | several | - | - | -
814DIOH_EFVtepp: beta-glucuronidase reaction product export 8 14-Dihydroxyefavirenz, periplasmatic | 8,14-Dihydroxyefavirenz [cytosol] => 8,14-Dihydroxyefavirenz [periplasm] | several | - | - | -
814DIOH_EFVtex: 8,14-Dihydroxyefavirenz diffusion extracellular to periplasm | 8,14-Dihydroxyefavirenz [extracellular space] <=> 8,14-Dihydroxyefavirenz [periplasm] | several | - | - | -
8OH_EFV_GLCtex: 8-hydroxy-Efavirenz Glucuronide diffusion extracellular to periplasm | 8-hydroxy-Efavirenz Glucuronide [extracellular space] <=> 8-hydroxy-Efavirenz Glucuronide [periplasm] | several | - | - | -
8OH_EFV_GLCt2pp: Glucuronate transport in via proton symport 8-hydroxy-Efavirenz Glucuronide, periplasmatic | 8-hydroxy-Efavirenz Glucuronide [periplasm] + H+ [periplasm] => 8-hydroxy-Efavirenz Glucuronide [cytosol] + H+ [cytosol] | several | - | - | -
8OH_EFVtepp: beta-glucuronidase reaction product export 8-hydroxy-Efavirenz, periplasmatic | 8-hydroxy-Efavirenz [cytosol] => 8-hydroxy-Efavirenz [periplasm] | several | - | - | -
8OH_EFVtex: 8-hydroxy-Efavirenz diffusion extracellular to periplasm | 8-hydroxy-Efavirenz [extracellular space] <=> 8-hydroxy-Efavirenz [periplasm] | several | - | - | -
AC5ASAppp: N-Acetyl-5-Aminosalicylic Acid permease, periplasmatic | N-Acetyl-5-Aminosalicylic Acid [cytosol] <=> N-Acetyl-5-Aminosalicylic Acid [periplasm] | several | - | - | -
AC5ASAtex: N-Acetyl-5-Aminosalicylic Acid diffusion extracellular to periplasm | N-Acetyl-5-Aminosalicylic Acid [extracellular space] <=> N-Acetyl-5-Aminosalicylic Acid [periplasm] | several | - | - | -
ACALDtex: acetaldehyde diffusion extracellular to periplasm | Acetaldehyde [extracellular space] <=> Acetaldehyde [periplasm] | several | - | - | -
ACALDtpp: Acetaldehyde Reversible Transport, periplasmatic | Acetaldehyde [periplasm] <=> Acetaldehyde [cytosol] | several | - | - | -
ACGAMtex: N-acetyl-D-glucosamine diffusion extracellular to periplasm | N-acetyl-D-glucosamine [extracellular space] <=> N-acetyl-D-glucosamine [periplasm] | several | - | - | -
ACGAMt2pp: N-acetylglucosamine transport via proton symport irreversible, periplasmatic | N-acetyl-D-glucosamine [periplasm] + H+ [periplasm] => N-acetyl-D-glucosamine [cytosol] + H+ [cytosol] | several | - | - | -
ACGAptspp: N-Acetyl-D-glucosamine transport via PEP:Pyr PTS, periplasmatic | N-acetyl-D-glucosamine [periplasm] + Phosphoenolpyruvate [cytosol] => N-acetyl-D-glucosamine 6-phosphate(2-) [cytosol] + Pyruvate [cytosol] | several | - | - | -
PYRt2rpp: Transport of Pyruvate Reversible via Proton Symport, periplasmatic | H+ [periplasm] + Pyruvate [periplasm] <=> H+ [cytosol] + Pyruvate [cytosol] | several | - | - | -
ACISNZDppp: N-Acetylisoniazid permease, periplasmatic | N-Acetylisoniazid [cytosol] <=> N-Acetylisoniazid [periplasm] | several | - | - | -
ACISNZDtex: N-Acetylisoniazid diffusion extracellular to periplasm | N-Acetylisoniazid [extracellular space] <=> N-Acetylisoniazid [periplasm] | several | - | - | -
ACMPGLUtex: Acetaminophen glucuronide diffusion extracellular to periplasm | Acetaminophen glucuronide [extracellular space] <=> Acetaminophen glucuronide [periplasm] | several | - | - | -
ACMPGLUt2pp: Glucuronate transport in via proton symport Acetaminophen glucuronide, periplasmatic | Acetaminophen glucuronide [periplasm] + H+ [periplasm] => Acetaminophen glucuronide [cytosol] + H+ [cytosol] | several | - | - | -
ACMP_GLCtex: Acetaminophen Glucuronide diffusion extracellular to periplasm | Acetaminophen Glucuronide [extracellular space] <=> Acetaminophen Glucuronide [periplasm] | several | - | - | -
ACMP_GLCt2pp: Glucuronate transport in via proton symport Acetaminophen Glucuronide, periplasmatic | Acetaminophen Glucuronide [periplasm] + H+ [periplasm] => Acetaminophen Glucuronide [cytosol] + H+ [cytosol] | several | - | - | -
ACMPtepp: beta-glucuronidase reaction product export Acetaminophen, periplasmatic | acetaminophen/ paracetamol [cytosol] => acetaminophen/ paracetamol [periplasm] | several | - | - | -
ACMPtex: acetaminophen/ paracetamol diffusion extracellular to periplasm | acetaminophen/ paracetamol [extracellular space] <=> acetaminophen/ paracetamol [periplasm] | several | - | - | -
ACNAMtex: N-acetylneuraminate diffusion extracellular to periplasm | N-acetylneuraminate [extracellular space] <=> N-acetylneuraminate [periplasm] | several | - | - | -
ACNAMabcpp: N-acetylneuraminic acid uptake via ABC transporter, periplasmatic | N-acetylneuraminate [periplasm] + ATP [cytosol] + H2O [cytosol] => N-acetylneuraminate [cytosol] + ADP [cytosol] + H+ [cytosol] + phosphate [cytosol] | several | - | - | -
AC_AMN_B_GLY_GLCtex: Acetyl 4-Aminobenzoylglycine Glucuronide diffusion extracellular to periplasm | Acetyl 4-Aminobenzoylglycine Glucuronide [extracellular space] <=> Acetyl 4-Aminobenzoylglycine Glucuronide [periplasm] | several | - | - | -
AC_AMN_B_GLY_GLCt2pp: Glucuronate transport in via proton symport Acetyl 4-Aminobenzoylglycine Glucuronide, periplasmatic | Acetyl 4-Aminobenzoylglycine Glucuronide [periplasm] + H+ [periplasm] => Acetyl 4-Aminobenzoylglycine Glucuronide [cytosol] + H+ [cytosol] | several | - | - | -